Isolated in Homo sapiens
Subsystem of blankName (saracardoso/Metabolic_Models), a genome-scale metabolic model of Homo sapiens. It holds 21 reactions and 474 genes.

1. MAR08643, EC 3.1.1.1, 3.1.1.84, 3.1.1.56
   cocaine + H2O → benzoate + ecgonine-methyl ester + H+  (cytosol)
   Genes: CES5A or CES3 or CES2 or CES1
   KEGG R06728; MetaNetX MNXR110488 Closed in the default model.

2. MAR08645, EC 3.1.1.84
   cocaine + H2O → benzoate + ecgonine-methyl ester + H+  (endoplasmic reticulum)
   Genes: CES2
   KEGG R06728; MetaNetX MNXR96850

3. MAR09465, EC 3.2.1.10
   H2O + isomaltose → 2 glucose  (extracellular)
   Genes: SI
   Evidence: PMID 17194452
   KEGG R01718; MetaNetX MNXR101625, MNXR107140 Closed in the default model.

4. MAR09474, EC 2.1.1.6
   hippurate + SAM → H+ + O-methylhippurate + SAH  (cytosol)
   Genes: COMT or LRRC51 or TOMT
   Evidence: PMID 4436409
   MetaNetX MNXR103614 Closed in the default model.

5. MAR09483, EC 3.4.21.59
   2 H2O + kinetensin → kinetensin 1-3 + kinetensin 4-8 + leucine  (extracellular)
   Genes: TPSD1 or TPSAB1 or TPSB2
   Evidence: PMID 1800960

6. MAR09801, EC 2.7.1.81
   GTP + L-hydroxylysine ⇌ GDP + 5-Phosphonooxy-L-lysine  (cytosol)
   Genes: HYKK
   KEGG R03378; MetaNetX MNXR100675

7. MAR09807, EC 4.2.3.134
   H2O + 5-Phosphonooxy-L-lysine → 2-aminoadipate 6-semialdehyde + H+ + NH3 + Pi  (cytosol)
   Genes: PHYKPL
   KEGG R10270; MetaNetX MNXR95619

8. MAR09556, EC 3.2.1.23
   H2O + lactose-6-phosphate → lactose + Pi  (extracellular)
   Genes: LCT and GLB1L and GLB1 and TMPPE
   Evidence: PMID 3109378
   KEGG R01679; MetaNetX MNXR105332 Closed in the default model.

9. MAR09561
   H2O + retinyl palmitate → H+ + palmitate + retinol  (extracellular)
   Genes: CLPS
   Evidence: PMID 10769148, 8017323
   KEGG R02368; MetaNetX MNXR125123

10. MAR09571, EC 2.3.2.2
   gamma-glutamyl-beta-cyanoalanine + H2O → glutamate + H+ + L-3-cyanoalanine  (extracellular)
   Genes: GGT5 or GGT1 or GGTLC2 or GGT7 or GGT2P or GGT6 or GGTLC3
   Evidence: PMID 1968061
   KEGG R03970; MetaNetX MNXR105361 Closed in the default model.

11. MAR09572, EC 2.3.2.2
   glutamate + 2 H+ + L-3-cyanoalanine → CO2 + gamma-glutamyl-3-aminopropiononitrile + H2O  (extracellular)
   Genes: GGT5 or GGT1 or GGTLC2 or GGT7 or GGT2P or GGT6 or GGTLC3
   Evidence: PMID 1968061
   KEGG R03971; MetaNetX MNXR105362, MNXR108560 Closed in the default model.

12. Formation of Alanylalanine, EC 6.3.2.4
   ATP + 2 D-alanine → ADP + H+ + Pi + D-alanyl-D-alanine  (cytosol)
   Rhea 11225, 11224; KEGG R01150; MetaNetX MNXR95678 Closed in the default model.

13. Hydrolysis of Alanylalanine
   H2O + D-alanyl-D-alanine → 2 alanine  (cytosol)
   Genes: CNDP2 or CNDP1
   Evidence: PMID 6993048, 4652039, 4919261, 20178671, 12473676
   MetaNetX MNXR95674 Closed in the default model.

14. MAR09488, EC 2.7.11.19
   2 [phosphorylase B] + 4 ATP → [phosphorylase A] + 4 ADP  (cytosol)
   Genes: (PHKA1 and PHKB and PHKG1) or PHKA2 or CALM2 or PHKG2 or CALM3 or CALM1
   KEGG R00076; MetaNetX MNXR106377 Closed in the default model.

15. MAR09489, EC 3.1.3.17
   [phosphorylase A] + 4 H2O → 2 [phosphorylase B] + 4 H+ + 4 Pi  (cytosol)
   KEGG R00077; MetaNetX MNXR106378 Closed in the default model.

16. MAR09493, EC 2.7.11.18
   MAM00190c + ATP → [myosin light chain]-phosphate + ADP  (cytosol)
   Genes: MYLK or MYLK2 or OBSL1 or MYLK3 or MYLK4
   KEGG R03150; MetaNetX MNXR107985 Closed in the default model.

17. MAR09494, EC 3.1.3.53
   [myosin light chain]-phosphate + H2O → MAM00190c + H+ + Pi  (cytosol)
   KEGG R03151; MetaNetX MNXR107986 Closed in the default model.

18. MAR09516, EC 3.1.3.43
   [pyruvate dehydrogenase (acetyl transferring)]-phosphate + H2O → [pyruvate dehydrogenase (acetyl transferring)] + Pi  (cytosol)
   Genes: PDP1 or PDP2
   KEGG R03450; MetaNetX MNXR108180 Closed in the default model.

19. MAR09517, EC 2.7.11.2
   [pyruvate dehydrogenase (acetyl transferring)] + ATP → [pyruvate dehydrogenase (acetyl transferring)]-phosphate + ADP + H+  (cytosol)
   Genes: PDK4 or PDK2 or PDK3 or PDK1
   KEGG R03449; MetaNetX MNXR108179 Closed in the default model.

20. MAR09577, EC 2.7.11.1, 2.7.11.8, 2.7.11.9, 2.7.11.10, 2.7.11.11, 2.7.11.12, 2.7.11.13, 2.7.11.17, 2.7.11.21, 2.7.11.22, 2.7.11.24, 2.7.11.25, 2.7.11.30, 2.7.12.1, 2.7.12.2
   [protein] + ATP → ADP + phosphoprotein  (cytosol)
   Genes: (TGFBR1 and TGFBR2) or (IKBKB and CHUK) or (TRPM7 and TRPM6) or (CSNK2A2 and CSNK2A1) or (CDK8 and CDK19) or (RAF1 and BRAF) or CAMKK1 or PRKAR2B or MAP3K14 or MAP3K9 or CDKL3 or MARK4 or CDKL5 or CAMK1G or CDK11A or DYRK4 or MAP4K3 or MAP4K5 or CLK1 or PRKCH or VRK2 or MAP2K3 or DAPK2 or TRIO or MAPK9 or EIF2AK2 or CDK14 or CAMK2B or RIOK2 or CDK17 or WNK1 or HIPK2 or PKN2 or MAP2K4 or SLK or PRKCQ or CDK13 or PRKCZ or ROCK1 or MAST4 or MAPK6 or TESK2 or CSNK2A2 or CAMK2A or MAP4K4 or RPS6KA2 or MYO3B or PRKACA or RPS6KA6 or SPEG or MARK2 or STK10 or MAP3K13 or NUAK1 or MARK3 or MAP2K7 or PAK3 or ARAF or MKNK1 or MOK or STK17B or ULK2 or MAP3K4 or MAST2 or EIF2AK1 or NLK or AURKA or MAPKAPK5 or IRAK3 or MAP3K20 or MAP3K1 or MYO3A or SRPK1 or CDC7 or MAST3 or MKNK2 or MAPK1 or CDKL1 or VRK1 or RPS6KA5 or SGK2 or STK4 or CSNK2A1 or PAK5 or RIOK3 or PIM2 or CDK16 or STK24 or MAPK3 or SGK3 or RIPK2 or STK3 or MAP4K1 or DMPK or VRK3 or AURKC or DYRK1B or AKT2 or PRKD2 or MAST1 or CDK6 or PRKAG2 or LIMK1 or TESK1 or MAPK8 or BMPR1A or MAP3K8 or RPS6KB1 or PRKAR1A or MAP2K6 or MAPK10 or HIPK3 or CAMKK2 or MAK or MAPK14 or STK38 or CILK1 or PRP4K or TTK or CERT1 or CLK4 or CSNK1A1 or PRKAR2A or NEK11 or MAPKAPK3 or ACVR2B or NEK4 or ACVR1 or STK16 or PASK or STK25 or PRKD3 or AAK1 or MARK1 or AKT3 or CDK18 or NEK2 or RPS6KA1 or STK11 or SGK1 or NEK6 or NEK9 or MASTL or ACVR2A or CIT or PKN1 or CDK2 or ACVR1C or RIOK1 or GTF2F1 or STK35 or WNK4 or PRKCG or MAP2K2 or DYRK2 or PKMYT1 or EIF2AK4 or RIPK3 or PRKCSH or STK33 or PAK4 or MAP3K10 or PNCK or LATS1 or PRKAB2 or PRKAA1 or DSTYK or DCLK1 or CSNK1G2 or CDK7 or IRAK2 or CAMK1 or ROCK2 or ERN2 or STK26 or TAOK3 or SRPK2 or MAP3K7 or AMHR2 or CDK4 or ACVR1B or NEK3 or RPS6KC1 or CDK9 or PIM1 or RIPK1 or NEK1 or MAP2K5 or PAK6 or CDK15 or PRKG2 or BMPR1B or BMP2K or CDKL2 or ACVRL1 or MAP3K12 or TSSK4 or ULK3 or PDPK1 or MINK1 or CSNK1D or MAPK4 or HUNK or AKT1 or PLK4 or MAP3K6 or PRKACB or DYRK3 or MAP3K21 or CDC42BPA or CAMK2D or PLK2 or MYLK4 or TLK2 or CASK or TAF1 or PSKH2 or CAMK2G or PAK1 or ATM or CHEK1 or TAOK2 or LATS2 or CSNK1G3 or NEK7 or UHMK1 or CAMK4 or STK32B or PRKCA or LRRK1 or TNIK or TTN or CDK20 or MAPK13 or BUB1B or SMG1 or DYRK1A or PINK1 or PSKH1 or KALRN or PKN3 or BRSK1 or TAOK1 or SIK3 or NEK8 or RPS6KA4 or PRKAA2 or TSSK3 or MAPKAPK2 or HIPK1 or STK36 or NUAK2 or PRKCI or SNRK or PRKCD or STK17A or CDK5 or FASTK or PRKACG or WNK2 or MELK or STK32C or ILK or WEE1 or MAPK7 or PRKCB or PLK1 or CDK12 or DAPK3 or ULK4 or MAP4K2 or PBK or MLKL or MAP2K1 or CSNK1G1 or STK32A or BUB1 or MAP3K2 or SIK2 or CDK1 or DCLK2 or PRKCE or CDC42BPG or EIF2AK3 or TP53RK or MOS or OXSR1 or MAP3K11 or PLK3 or BRSK2 or ATR or RPS6KB2 or CLK2 or ULK1 or RPS6KA3 or TSSK6 or ERN1 or GAK or AURKB or CLK3 or CSNK1A1L or PAK2 or MAP3K15 or MAPK15 or LMTK1 or LIMK2 or CAMK1D or RIPK4 or TBK1 or CHEK2 or PRKX or IRAK1 or PRKD1 or SRPK3 or CDK10 or MAPK11 or PRKG1 or BCR or MAPK12 or PRKAR1B or SBK1 or LRRK2 or STK31 or PIK3R4 or WNK3 or DAPK1 or NEK5 or MAP3K5 or IRAK4 or PIM3 or TLK1 or STK39 or CDC42BPB or MAP3K3 or BMPR2 or WHR1 or CSNK2B or CDKL4 or TSSK2 or STK38L or TSSK1B or CSNK1E or WEE2 or CDK11B or CDK3 or PRKDC or IKBKE
   KEGG R00162; MetaNetX MNXR106414 Closed in the default model.

21. MAR09578, EC 3.1.3.16
   H2O + phosphoprotein → [protein] + H+ + Pi  (cytosol)
   Genes: (PPP3CA and PPP3R1) or (PPP2R1A and PPP2CA) or (PPP2CB and PPP2R1A and PPP2R2A) or PPP5C or PHLPP2 or CTDP1 or PPP2R3A or PPP2R2C or DUSP13B or DUSP12 or PHLPP1 or SSH1 or PPEF1 or PPM1F or CDKN3 or PPM1A or PPP3CB or DUSP3 or PTPMT1 or DUSP16 or EPM2A or DUSP22 or PPM1G or PPP6C or PPP1R3C or DUSP1 or DUSP4 or PPP3CC or RPAP2 or STYXL1 or DUSP9 or PPP1R1B or ILKAP or DUSP26 or PPP1R1A or PPP2R1B or PPM1B or DUSP5 or DUSP6 or SSH2 or DUSP10 or DUSP11 or CTDSP1 or CTDSPL or DUSP15 or PPP4C or PPP1R3A or PPEF2 or PPP2R2B or DUSP2 or DUSP23 or SSU72 or DUSP19 or PPM1K or DUSP7 or PPM1M or UBLCP1 or DUSP18 or PPP2R3B or PPM1D or PPP1CA or SSH3 or PPM1E or CTDSP2 or PPP1R2 or DUSP8 or PPP1CC or PPP3R2 or DUSP28 or DUSP29 or DUSP21 or STYXL2 or PPP1CB or PGAM5 or DUSP14
   KEGG R00164; MetaNetX MNXR106415 Closed in the default model.